One subsystem of Path2Models BMID000000142196, a genome-scale metabolic model of Streptococcus suis D12: 4 reactions and 4 genes.
The model assigns no subsystems; reactions are grouped by the KEGG pathway of their KEGG reaction, so a group may be only a fragment of its pathway. Arrows are two-way because the pipeline did not curate directions.

reaction | equation | compartment | EC | gene rule | PMID
O3-acetyl-L-serine:hydrogen-sulfide 2-amino-2-carboxyethyltransferase | acetate + L-cysteine zwitterion <=> O-acetyl-L-serine zwitterion + hydrogen sulfide | intracellular | 2.5.1.47, 2.5.1.49, 2.5.1.65, 4.2.99.8 | SSUD12_0411 | -
acetyl-CoA:L-serine O-acetyltransferase | CoA + O-acetyl-L-serine zwitterion <=> acetyl-CoA(4-) + L-serine | intracellular | 2.3.1.30 | SSUD12_1898 | -
O4-succinyl-L-homoserine:hydrogen sulfide S-(3-amino-3-carboxypropyl)transferase | O-succinyl-L-homoserinate(1-) + hydrogen sulfide <=> homocysteine zwitterion + succinate(2-) | intracellular | 2.5.1.-, 2.5.1.48, 4.2.99.9 | SSUD12_1516 | -
Succinyl-CoA:L-homoserine O-succinyltransferase | CoA + O-succinyl-L-homoserinate(1-) <=> L-homoserine zwitterion + succinyl-CoA(5-) | intracellular | 2.3.1.46 | SSUD12_0647 | -

Subsystem: Sulfur metabolism